Path2Models BMID000000142586: Glycine, serine and threonine metabolism
Organism: Brucella melitensis (strain M28)
29 reactions and 32 genes.
The model assigns no subsystems; reactions are grouped by the KEGG pathway of their KEGG reaction, so a group may be only a fragment of its pathway. Arrows are two-way because the pipeline did not curate directions.

1. ATP:L-aspartate 4-phosphotransferase, EC 2.7.2.4
   ATP + L-aspartate(1-) ⇌ 4-phosphonato-L-aspartic acid(2-) + ADP  (intracellular)
   Genes: BM28_A1863

2. L-Aspartate-4-semialdehyde:NADP+ oxidoreductase (phosphorylating), EC 1.2.1.11
   H(+) + 4-phosphonato-L-aspartic acid(2-) + NADPH ⇌ L-aspartate 4-semialdehyde + NADP(+) + phosphate  (intracellular)
   Genes: BM28_B0851

3. L-Homoserine:NAD+ oxidoreductase, EC 1.1.1.3
   H(+) + NADH(2-) + L-aspartate 4-semialdehyde ⇌ L-homoserine zwitterion + NAD(+)  (intracellular)
   Genes: BM28_A1286

4. ATP:L-homoserine O-phosphotransferase, EC 2.7.1.39
   H(+) + O-phosphonato-L-homoserine(2-) + ADP ⇌ ATP + L-homoserine zwitterion  (intracellular)
   Genes: BM28_A0495

5. L-homoserine:NADP+ oxidoreductase, EC 1.1.1.3
   H(+) + L-aspartate 4-semialdehyde + NADPH ⇌ L-homoserine zwitterion + NADP(+)  (intracellular)
   Genes: BM28_A1286

6. p-Cumic alcohol:NADP+ oxidoreductase, EC 1.2.1.8
   H2O + betaine aldehyde + NADP(+) ⇌ 2 H(+) + betaine + NADPH  (intracellular)
   Genes: BM28_A0563

7. p-cumic alcohol:NAD+ oxidoreductase, EC 1.2.1.3, 1.2.1.8
   H2O + betaine aldehyde + NAD(+) ⇌ 2 H(+) + NADH(2-) + betaine  (intracellular)
   Genes: BM28_A0563

8. Trimethylaminoacetate:L-homosysteine S-methyltransferase, EC 2.1.1.5
   homocysteine zwitterion + betaine ⇌ N,N-dimethylglycine zwitterion + L-methionine zwitterion  (intracellular)
   Genes: BM28_A0201

9. 3-Phospho-D-glycerate:NAD+ 2-oxidoreductase, EC 1.1.1.95
   H(+) + NADH(2-) + 3-phospho-hydroxypyruvate ⇌ 3-phospho-D-glycerate + NAD(+)  (intracellular)
   Genes: BM28_A1687 or BM28_B0431

10. 2-Phospho-D-glycerate 2,3-phosphomutase, EC 5.4.2.1, 5.4.2.4
   3-phospho-D-glycerate ⇌ 2-phospho-D-glycerate  (intracellular)
   Genes: BM28_A0443 or BM28_B1028

11. D-Glycerate:NAD+ 2-oxidoreductase, EC 1.1.1.26, 1.1.1.29, 1.1.1.79, 1.1.1.81
   H(+) + NADH(2-) + 3-hydroxypyruvate ⇌ D-glycerate + NAD(+)  (intracellular)
   Genes: BM28_A0005 or BM28_A0386

12. D-Glycerate:NADP+ 2-oxidoreductase, EC 1.1.1.79, 1.1.1.81, 1.1.1.92
   H(+) + 3-hydroxypyruvate + NADPH ⇌ D-glycerate + NADP(+)  (intracellular)
   Genes: BM28_A0005 or BM28_A0386

13. dihydrolipoylprotein:NAD+ oxidoreductase, EC 1.8.1.4
   H(+) + NADH(2-) + lipoylprotein ⇌ dihydrolipoylprotein + NAD(+)  (intracellular)
   Genes: BM28_A1134 or BM28_A1909 or BM28_B0500

14. S-aminomethyldihydrolipoylprotein:(6S)-tetrahydrofolate aminomethyltransferase (ammonia-forming), EC 2.1.2.10
   NH4(+) + dihydrolipoylprotein + (6R)-5,10-methylenetetrahydrofolate ⇌ (6S)-5,6,7,8-tetrahydrofolate + S(8)-aminomethyldihydrolipoylprotein  (intracellular)
   Genes: BM28_B0695 or BM28_A0774

15. glycine:lipoylprotein oxidoreductase (decarboxylating and acceptor-aminomethylating), EC 1.4.4.2
   CO(2) + S(8)-aminomethyldihydrolipoylprotein ⇌ glycine + lipoylprotein  (intracellular)
   Genes: BM28_B0693

16. L-Allothreonine acetaldehyde-lyase, EC 4.1.2.48, 4.1.2.49, 4.1.2.5
   glycine + acetaldehyde ⇌ L-allothreonine zwitterion  (intracellular)
   Genes: BM28_B0053

17. sarcosine:oxygen oxidoreductase (demethylating), EC 1.5.3.1
   H2O + sarcosine + dioxygen ⇌ hydrogen peroxide + glycine + formaldehyde  (intracellular)
   Genes: BM28_A0239 or BM28_A0240 or BM28_A0241 or BM28_A0242

18. sarcosine:electron-transfer flavoprotein oxidoreductase (demethylating), EC 1.5.8.3
   H2O + Electron-transferring flavoprotein + sarcosine ⇌ a reduced electron-transfer flavoprotein + glycine + formaldehyde  (intracellular)
   Genes: BM28_A0239 or BM28_A0240 or BM28_A0241 or BM28_A0242

19. 5,10-Methylenetetrahydrofolate:glycine hydroxymethyltransferase, EC 2.1.2.1
   (6R)-5,10-methylenetetrahydrofolate + H2O + glycine ⇌ L-serine + (6S)-5,6,7,8-tetrahydrofolate  (intracellular)
   Genes: BM28_A0774 or BM28_B0695

20. O-phospho-L-serine phosphohydrolase, EC 3.1.3.2, 3.1.3.26, 3.1.3.3, 3.1.3.8
   H2O + O-phospho-L-serine ⇌ L-serine + phosphate  (intracellular)
   Genes: BM28_A1403

21. L-serine ammonia-lyase, EC 4.2.1.13, 4.3.1.15, 4.3.1.17, 4.3.1.19
   NH4(+) + pyruvate ⇌ L-serine  (intracellular)
   Genes: BM28_A1182 or BM28_A1061

22. CDP-diacylglycerol:L-serine 3-phosphatidyltransferase, EC 2.7.8.8
   H(+) + CMP + 3-sn-phosphatidyl-L-serine ⇌ a CDP-diacylglycerol + L-serine  (intracellular)
   Genes: BM28_A0466

23. L-serine hydro-lyase [adding 1-C-(indol-3-yl)glycerol 3-phosphate; L-tryptophan and glyceraldehyde-3-phosphate-forming], EC 4.2.1.20
   H2O + D-glyceraldehyde 3-phosphate + L-tryptophan zwitterion ⇌ L-serine + (1S,2R)-1-C-(indol-3-yl)glycerol 3-phosphate(2-)  (intracellular)
   Genes: BM28_A2093 or BM28_A2095

24. L-Serine:glyoxylate aminotransferase, EC 2.6.1.45
   L-serine + glyoxylate ⇌ glycine + 3-hydroxypyruvate  (intracellular)
   Genes: BM28_A0774

25. L-threonine acetaldehyde-lyase (glycine-forming), EC 4.1.2.48, 4.1.2.5
   glycine + acetaldehyde ⇌ L-threonine zwitterion  (intracellular)
   Genes: BM28_B0053

26. L-threonine ammonia-lyase (2-oxobutanoate-forming), EC 4.3.1.19
   NH4(+) + 2-oxobutanoate ⇌ L-threonine zwitterion  (intracellular)
   Genes: BM28_A1061

27. O-phospho-L-homoserine phosphate-lyase (adding water;L-threonine-forming), EC 4.2.3.1, 4.2.99.2
   O-phosphonato-L-homoserine(2-) + H2O ⇌ L-threonine zwitterion + phosphate  (intracellular)
   Genes: BM28_A0503

28. succinyl-CoA:glycine C-succinyltransferase (decarboxylating), EC 2.3.1.37
   H(+) + glycine + succinyl-CoA(5-) ⇌ CoA + CO(2) + 5-aminolevulinate  (intracellular)
   Genes: BM28_A0350

29. 3-Phosphoserine:2-oxoglutarate aminotransferase, EC 2.6.1.52
   2-oxoglutarate + O-phospho-L-serine ⇌ 3-phospho-hydroxypyruvate + L-glutamate  (intracellular)
   Genes: BM28_A1689